B_fragilis (behzadk/ParaGEM): Fatty acid activation
Organism: an organism or community that the file does not name
3 reactions and 2 genes.
The model file names no subsystems; reactions are grouped by the subsystem or pathway that their identifiers have in BiGG, VMH, KEGG or MetaCyc, so a group may be only a fragment of its pathway.

1. Fatty acid  CoA ligase  hexadecanoate, EC 6.2.1.3
   ATP + CoA + Hexadecanoate (n-C16:0) => AMP + Palmitoyl-CoA (n-C16:0CoA) + Diphosphate  (cytosol)
   Genes: CAH06091_1 or CAH09932_1

2. Fatty acid  CoA ligase  hexadecenoate
   ATP + CoA + Hexadecenoate (n-C16:1) => AMP + Hexadecenoyl-CoA (n-C16:1CoA) + Diphosphate  (cytosol)
   Genes: CAH09932_1

3. Fatty acid  CoA ligase  octadecenoate
   ATP + CoA + Octadecenoate (n-C18:1) => AMP + Octadecenoyl-CoA (n-C18:1CoA) + Diphosphate  (cytosol)
   Genes: CAH09932_1